NAD biosynthesis from 2-amino-3-carboxymuconate semialdehyde in an organism or community that the file does not name
Subsystem of ecoli_k12_genome (kshitijtandon/fisabio-gapseq-workshop), a genome-scale metabolic model of an organism or community that the file does not name. It holds 4 reactions and 4 genes.

reaction | equation | compartment | EC | gene rule | PMID
rxn00105_c0: ATP:nicotinamide-nucleotide adenylyltransferase | ATP + Nicotinamide ribonucleotide <-> PPi + NAD | cytosol | 2.7.7.1 | NP_415172.1 or NP_418807.4 | -
rxn02402_c0: Nicotinate-nucleotide:pyrophosphate phosphoribosyltransferase (carboxylating) | H+ + PRPP + Quinolinate -> PPi + CO2 + Nicotinate ribonucleotide | cytosol | 2.4.2.19 | NP_414651.1 | -
rxn02155_c0: ATP:nicotinamide-nucleotide adenylyltransferase | ATP + Nicotinate ribonucleotide <-> PPi + Deamido-NAD | cytosol | 2.7.7.1 | NP_415172.1 or NP_418807.4 | -
rxn00138_c0: deamido-NAD+:ammonia ligase (AMP-forming) | NH3 + ATP + Deamido-NAD -> PPi + 2 H+ + NAD + AMP | cytosol | 6.3.1.5 | NP_416254.1 | -